SRR9275562.asm1 (Gibbons-Lab/2021_microbiome_course_data): Fatty acid activation
Organism: an organism or community that the file does not name
7 reactions and 6 genes.
The model file names no subsystems; reactions are grouped by the subsystem or pathway that their identifiers have in BiGG, VMH, KEGG or MetaCyc, so a group may be only a fragment of its pathway.

1. Fatty acid  CoA ligase  hexadecanoate (FACOAL160), EC 6.2.1.3
   ATP + Coenzyme A + Hexadecanoate (n-C16:0) -> AMP + Palmitoyl-CoA (n-C16:0CoA) + Diphosphate  (cytosol)
   Genes: k141_18_15 or k141_20_23 or k141_28_217 or k141_38_18 or k141_50_39

2. Fatty acid  CoA ligase  hexadecenoate (FACOAL161)
   ATP + Coenzyme A + Hexadecenoate (n-C16:1) -> AMP + Hexadecenoyl-CoA (n-C16:1CoA) + Diphosphate  (cytosol)
   Genes: k141_18_15 or k141_20_23 or k141_28_217 or k141_38_18 or k141_50_39

3. Fatty acid  CoA ligase  octadecanoate (FACOAL180), EC 6.2.1.3
   ATP + Coenzyme A + Octadecanoate (n-C18:0) -> AMP + Diphosphate + Stearoyl-CoA (n-C18:0CoA)  (cytosol)
   Genes: k141_18_15 or k141_20_23 or k141_28_217 or k141_38_18 or k141_50_39

4. Fatty acid  CoA ligase  octadecenoate (FACOAL181)
   ATP + Coenzyme A + Octadecenoate (n-C18:1) -> AMP + Octadecenoyl-CoA (n-C18:1CoA) + Diphosphate  (cytosol)
   Genes: k141_18_15 or k141_18_75 or k141_20_23 or k141_28_217 or k141_38_18 or k141_50_39

5. Fatty-acid--CoA ligase (FACOAL1812)
   ATP + Coenzyme A + Vaccenic acid -> AMP + Diphosphate + Vaccenyl coenzyme A  (cytosol)
   Genes: k141_18_15 or k141_38_18

6. Linoleic acid:CoA ligase (AMP-forming) (FACOAL1821), EC 6.2.1.3
   ATP + Coenzyme A + Linoleic acid (all cis C18:2) n-6 -> AMP + Linoleic coenzyme A + Diphosphate  (cytosol)
   Genes: k141_18_15 or k141_20_23 or k141_28_217 or k141_38_18 or k141_50_39

7. Fatty-acid--CoA ligase (octanoate) (FACOAL80), EC 6.2.1.3
   ATP + Coenzyme A + Octanoate (n-C8:0) -> AMP + Octanoyl-CoA (n-C8:0CoA) + Diphosphate  (cytosol)
   Genes: k141_18_15 or k141_20_23 or k141_28_217 or k141_38_18 or k141_50_39